Model Exported from COBRA Toolbox (emilpaulitz/PCM): MetaCyc:jasmonic acid biosynthesis
Organism: an organism or community that the file does not name
6 reactions and 6 genes.

- O2, oxygen [chloroplast] + [FA0101] FA 18:3(9Z,12Z,15Z) [chloroplastMembrane] + 0.381259 prot_G00145 [chloroplast] -> [FA0200] FA 18:3;O2 [(9Z,11E,15Z)-(13S)-Hydroperoxyoctadeca-9,11,15-trienoate] [chloroplastMembrane]. 13-lipoperoxidase (EC 1.13.11.12), encoded by ATZin9_1G59800.
- [FA0200] FA 18:3;O2 [(9Z,11E,15Z)-(13S)-Hydroperoxyoctadeca-9,11,15-trienoate] [chloroplastMembrane] + 0.0252128 prot_G01288 [chloroplast] -> [FA0200] FA 18:4;O [(9Z)-(13S)-12,13-Epoxyoctadeca-9,11,15-trienoate] [chloroplastMembrane] + H2O, water [chloroplast]. Allene oxide synthase (EC 4.2.1.92), encoded by ATZin9_5G41530.
- [FA0200] FA 18:4;O [(9Z)-(13S)-12,13-Epoxyoctadeca-9,11,15-trienoate] [chloroplastMembrane] + 0.0861667 prot_G00684 [chloroplast] -> [FA0201] FA 18:4;O [(15Z)-12-Oxophyto-10,15-dienoate] [chloroplastMembrane]. Allene oxide cyclase (EC 5.3.99.6), encoded by ATZin9_3G34650.
- [FA0200] FA 18:4;O [(9Z)-(13S)-12,13-Epoxyoctadeca-9,11,15-trienoate] [chloroplastMembrane] + 0.0856296 prot_G00852 [chloroplast] -> [FA0201] FA 18:4;O [(15Z)-12-Oxophyto-10,15-dienoate] [chloroplastMembrane]. Allene oxide cyclase (EC 5.3.99.6), encoded by ATZin9_3G34660.
- [FA0200] FA 18:4;O [(9Z)-(13S)-12,13-Epoxyoctadeca-9,11,15-trienoate] [chloroplastMembrane] + 0.0878963 prot_G00937 [chloroplast] -> [FA0201] FA 18:4;O [(15Z)-12-Oxophyto-10,15-dienoate] [chloroplastMembrane]. Allene oxide cyclase (EC 5.3.99.6), encoded by ATZin9_3G34670.
- O2, oxygen [chloroplast] + [FA0101] FA 18:3(9Z,12Z,15Z) [chloroplastMembrane] + 0.372331 prot_G00668 [chloroplast] -> [FA0200] FA 18:3;O2 [(9Z,11E,15Z)-(13S)-Hydroperoxyoctadeca-9,11,15-trienoate] [chloroplastMembrane]. 13-lipoperoxidase (EC 1.13.11.12), encoded by ATZin9_3G41110.

Genes: ATZin9_5G41530, ATZin9_3G34650, ATZin9_3G34660, ATZin9_3G34670, ATZin9_1G59800, ATZin9_3G41110